One subsystem of UTI89 (AuReMe/MeneVal), a genome-scale metabolic model of an organism or community that the file does not name: 9 reactions and 11 genes.

1. 5,10-methylenetetrahydrofolate reductase
   a 5-methyltetrahydrofolate + NAD(P)+ <=> a 5,10-methylenetetrahydrofolate + NAD(P)H + H+  (cytosol)
   Genes: UTI89_C4531

2. decarboxylating glycine dehydrogenase
   glycine + a tetrahydrofolate + NAD+ <=> a 5,10-methylenetetrahydrofolate + ammonium + CO2 + NADH  (cytosol)
   Genes: (UTI89_C3288) or (UTI89_C3290) or (UTI89_C3289)

3. serine hydroxymethyltransferase
   L-serine + a tetrahydrofolate <=> a 5,10-methylenetetrahydrofolate + glycine + H2O  (cytosol)
   Genes: UTI89_C2870

4. 5,10-methylene-tetrahydrofolate dehydrogenase; 5,10-methylene-tetrahydrofolate cyclohydrolase
   a 5,10-methylenetetrahydrofolate + NADP+ <=> a 5,10-methenyltetrahydrofolate + NADPH  (cytosol)
   Genes: UTI89_C0559

5. 5,10-methylene-tetrahydrofolate dehydrogenase; 5,10-methylene-tetrahydrofolate cyclohydrolase
   a 5,10-methenyltetrahydrofolate + H2O <=> an N10-formyltetrahydrofolate + H+  (cytosol)
   Genes: UTI89_C0559

6. formyltetrahydrofolate deformylase
   an N10-formyltetrahydrofolate + H2O => a tetrahydrofolate + formate + H+  (cytosol)
   Genes: UTI89_C1428

7. hypothetical protein YegO
   formate + a tetrahydrofolate + ATP => phosphate + an N10-formyltetrahydrofolate + ADP  (cytosol)
   Genes: UTI89_C2351

8. hypothetical protein YgfA
   a (6S)-5-formyltetrahydrofolate + ATP => a 5,10-methenyltetrahydrofolate + ADP + phosphate  (cytosol)
   Genes: UTI89_C3298

9. regulator for metE and MetH
   L-homocysteine + a 5-methyltetrahydrofolate => L-methionine + a tetrahydrofolate  (cytosol)
   Genes: (UTI89_C4577) or (UTI89_C4392)

Genes: UTI89_C4531, UTI89_C3298, UTI89_C2351, UTI89_C1428, UTI89_C3288, UTI89_C3290, UTI89_C3289, UTI89_C2870, UTI89_C4577, UTI89_C4392, UTI89_C0559

Subsystem: folate transformations I